Lactobacillus reuteri strain 480_44 (Tjmoutinho/Lactobacillus): Fatty Acid Degradation
Organism: Limosilactobacillus reuteri
3 reactions and 6 genes.
The model file names no subsystems; reactions are grouped by the subsystem or pathway that their identifiers have in BiGG, VMH, KEGG or MetaCyc, so a group may be only a fragment of its pathway.

reaction | equation | compartment | EC | gene rule | PMID
(S)-3-Hydroxybutanoyl-CoA:NAD+ oxidoreductase | NAD + (S)-3-Hydroxybutyryl-CoA <-> NADH + H+ + Acetoacetyl-CoA | cytosol | 1.1.1.211, 1.1.1.35 | 1598_._259_._peg_._1183 or 1598_._259_._peg_._1183 | -
Acetyl-CoA:acetyl-CoA C-acetyltransferase | 2 Acetyl-CoA <-> CoA + Acetoacetyl-CoA | cytosol | 2.3.1.9 | 1598_._259_._peg_._812 or 1598_._259_._peg_._812 | -
primary_alcohol:NAD+ oxidoreductase | NAD + 1-Alcohol <-> NADH + H+ + RCHO | cytosol | 1.1.1.1, 1.1.1.71 | 1598_._259_._peg_._1311 or 1598_._259_._peg_._1635 or 1598_._259_._peg_._1941 or 1598_._259_._peg_._299 | -

Genes: 1598_._259_._peg_._1183, 1598_._259_._peg_._812, 1598_._259_._peg_._1311, 1598_._259_._peg_._1635, 1598_._259_._peg_._1941, 1598_._259_._peg_._299